Pantothenate and CoA biosynthesis in Limosilactobacillus reuteri
Subsystem of Lactobacillus reuteri strain LTH2584 (Tjmoutinho/Lactobacillus), a genome-scale metabolic model of Limosilactobacillus reuteri. It holds 11 reactions and 8 genes.
The model file names no subsystems; reactions are grouped by the subsystem or pathway that their identifiers have in BiGG, VMH, KEGG or MetaCyc, so a group may be only a fragment of its pathway.

1. ATP:pantothenate 4'-phosphotransferase (rxn12510_c), EC 2.7.1.33
   ATP + PAN ⇌ ADP + H+ + 4-phosphopantothenate  (cytosol)
   Genes: 1598__SBML_DOTZSBML_DOT__peg_._1203 or 1598__SBML_DOTZSBML_DOT__peg_._1203

2. (R)-4'-Phosphopantothenate:L-cysteine ligase (rxn09177_c), EC 6.3.2.5
   CTP + L-Cysteine + 4-phosphopantothenate → PPi + CMP + 2 H+ + (R)-4'-Phosphopantothenoyl-L-cysteine  (cytosol)
   Genes: 1598__SBML_DOTZSBML_DOT__peg_._1432

3. ATP:pantothenate 4'-phosphotransferase (rxn03047_c), EC 2.7.1.33
   ATP + N-Pantothenoylcysteine ⇌ ADP + H+ + (R)-4'-Phosphopantothenoyl-L-cysteine  (cytosol)
   Genes: 1598__SBML_DOTZSBML_DOT__peg_._1203

4. N-[(R)-4'-Phosphopantothenoyl]-L-cysteine carboxy-lyase (rxn02341_c), EC 4.1.1.36
   H+ + (R)-4'-Phosphopantothenoyl-L-cysteine → CO2 + Phosphopantetheine  (cytosol)
   Genes: 1598__SBML_DOTZSBML_DOT__peg_._1432 and 1598__SBML_DOTZSBML_DOT__peg_._1432

5. ATP:pantetheine-4'-phosphate adenylyltransferase (rxn02175_c), EC 2.7.7.3
   ATP + Phosphopantetheine ⇌ PPi + Dephospho-CoA  (cytosol)
   Genes: 1598__SBML_DOTZSBML_DOT__peg_._258

6. ATP:dephospho-CoA 3'-phosphotransferase (rxn00100_c), EC 2.7.1.24
   ATP + Dephospho-CoA → ADP + CoA + H+  (cytosol)
   Genes: 1598__SBML_DOTZSBML_DOT__peg_._1513

7. ATP:pantothenate 4'-phosphotransferase (rxn02128_c), EC 2.7.1.33, 2.7.1.34
   ATP + Pantetheine ⇌ ADP + H+ + Phosphopantetheine  (cytosol)
   Genes: 1598__SBML_DOTZSBML_DOT__peg_._1203

8. [Acyl-carrier-protein] 4'-pantetheine-phosphohydrolase (rxn06022_c), EC 3.1.4.14
   2 H+ + Phosphopantetheine + apo-ACP → H2O + ACP  (cytosol)

9. (R)-4'-Phosphopantothenate:L-cysteine ligase (rxn12512_c), EC 6.3.2.5, 6.3.2.51
   ATP + L-Cysteine + 4-phosphopantothenate → PPi + AMP + 2 H+ + (R)-4'-Phosphopantothenoyl-L-cysteine  (cytosol)
   Genes: 1598__SBML_DOTZSBML_DOT__peg_._1432

10. (R)-Pantoate:NADP+ 2-oxidoreductase (rxn01790_c), EC 1.1.1.169
   NADP + Pantoate ⇌ NADPH + H+ + 2-Dehydropantoate  (cytosol)
   Genes: (1598__SBML_DOTZSBML_DOT__peg_._1246 or 1598__SBML_DOTZSBML_DOT__peg_._1855) or (1598__SBML_DOTZSBML_DOT__peg_._1246 or 1598__SBML_DOTZSBML_DOT__peg_._1855)

11. 5,10-Methylenetetrahydrofolate:3-methyl-2-oxobutanoate hydroxymethyltransferase (rxn00912_c), EC 2.1.2.11
   H2O + 3-Methyl-2-oxobutanoate + 5-10-Methylenetetrahydrofolate ⇌ Tetrahydrofolate + 2-Dehydropantoate  (cytosol)
   Genes: 1598__SBML_DOTZSBML_DOT__peg_._166 or 1598__SBML_DOTZSBML_DOT__peg_._167